A KEGG organism pathway
Organism: Moritella marina (Prokaryotes > Bacteria > other Gammaproteobacteria > Moritella)
Genes are placed on KEGG's reference pathway by orthology. The organism may not use every step.
Only part of this genome's gene assignments is listed here.

[Reaction sequence 1]
Step 1: Pyruvate => (S)-2-Acetolactate. (S)-2-Acetolactate + CO2 <=> 2 Pyruvate (R00226, EC 2.2.1.6). Catalysed by acetolactate synthase I/II/III large subunit: FR932_14790, FR932_18115; acetolactate synthase I/III small subunit: ilvN (FR932_14785); acetolactate synthase II small subunit: ilvM (FR932_18120).
Step 2: (S)-2-Acetolactate <=> 3-Hydroxy-3-methyl-2-oxobutanoic acid (R05071, EC 1.1.1.86). Catalysed by ketol-acid reductoisomerase: ilvC (FR932_18185).
Step 3: 3-Hydroxy-3-methyl-2-oxobutanoic acid => (R)-2,3-Dihydroxy-3-methylbutanoate. (R)-2,3-Dihydroxy-3-methylbutanoate + NADP+ <=> 3-Hydroxy-3-methyl-2-oxobutanoic acid + NADPH + H+ (R04440, EC 1.1.1.86). Catalysed by ketol-acid reductoisomerase: ilvC.
Alternative to steps 2-3: (S)-2-Acetolactate => (R)-2,3-Dihydroxy-3-methylbutanoate. (R)-2,3-Dihydroxy-3-methylbutanoate + NADP+ <=> (S)-2-Acetolactate + NADPH + H+ (R04439, EC 1.1.1.86). Catalysed by ketol-acid reductoisomerase: ilvC.
Step 4: (R)-2,3-Dihydroxy-3-methylbutanoate => 3-Methyl-2-oxobutanoic acid. (R)-2,3-Dihydroxy-3-methylbutanoate <=> 3-Methyl-2-oxobutanoic acid + H2O (R04441, EC 4.2.1.9). Catalysed by dihydroxy-acid dehydratase: ilvD (FR932_18130).
Step 5: 3-Methyl-2-oxobutanoic acid <=> L-Valine. L-Valine + 2-Oxoglutarate <=> 3-Methyl-2-oxobutanoic acid + L-Glutamate (R01214, EC 2.6.1.42). Catalysed by branched-chain amino acid aminotransferase: FR932_18125.
Step 6: New starting compound: 2-Oxobutanoate => (S)-2-Aceto-2-hydroxybutanoate. Pyruvate + 2-Oxobutanoate <=> (S)-2-Aceto-2-hydroxybutanoate + CO2 (R08648, EC 2.2.1.6). Catalysed by acetolactate synthase I/II/III large subunit: FR932_14790, FR932_18115; acetolactate synthase I/III small subunit: ilvN; acetolactate synthase II small subunit: ilvM.
Step 7: (S)-2-Aceto-2-hydroxybutanoate <=> (R)-3-Hydroxy-3-methyl-2-oxopentanoate (R05069, EC 1.1.1.86). Catalysed by ketol-acid reductoisomerase: ilvC.
Step 8: (R)-3-Hydroxy-3-methyl-2-oxopentanoate => (R)-2,3-Dihydroxy-3-methylpentanoate. (R)-2,3-Dihydroxy-3-methylpentanoate + NADP+ <=> (R)-3-Hydroxy-3-methyl-2-oxopentanoate + NADPH + H+ (R05068, EC 1.1.1.86). Catalysed by ketol-acid reductoisomerase: ilvC.
Step 9: (R)-2,3-Dihydroxy-3-methylpentanoate => (S)-3-Methyl-2-oxopentanoic acid. (R)-2,3-Dihydroxy-3-methylpentanoate <=> (S)-3-Methyl-2-oxopentanoic acid + H2O (R05070, EC 4.2.1.9). Catalysed by dihydroxy-acid dehydratase: ilvD.
Step 10: (S)-3-Methyl-2-oxopentanoic acid <=> L-Isoleucine. L-Isoleucine + 2-Oxoglutarate <=> (S)-3-Methyl-2-oxopentanoic acid + L-Glutamate (R02199, EC 2.6.1.42). Catalysed by branched-chain amino acid aminotransferase: FR932_18125.

[Reaction sequence 2]
Step 1: L-Aspartate => 4-Phospho-L-aspartate. ATP + L-Aspartate <=> ADP + 4-Phospho-L-aspartate (R00480, EC 2.7.2.4). Catalysed by aspartate kinase: FR932_15250; bifunctional aspartokinase / homoserine dehydrogenase 1: thrA (FR932_13665); bifunctional aspartokinase / homoserine dehydrogenase 2: FR932_18505.
Step 2: 4-Phospho-L-aspartate => L-Aspartate 4-semialdehyde. L-Aspartate 4-semialdehyde + Orthophosphate + NADP+ <=> 4-Phospho-L-aspartate + NADPH + H+ (R02291, EC 1.2.1.11). Catalysed by aspartate-semialdehyde dehydrogenase: FR932_03335.
Step 3: L-Aspartate 4-semialdehyde => (2S,4S)-4-Hydroxy-2,3,4,5-tetrahydrodipicolinate. L-Aspartate 4-semialdehyde + Pyruvate <=> (2S,4S)-4-Hydroxy-2,3,4,5-tetrahydrodipicolinate + H2O (R10147, EC 4.3.3.7). Catalysed by 4-hydroxy-tetrahydrodipicolinate synthase: dapA (FR932_00910), FR932_19425.
Step 4: (2S,4S)-4-Hydroxy-2,3,4,5-tetrahydrodipicolinate => 2,3,4,5-Tetrahydrodipicolinate. 2,3,4,5-Tetrahydrodipicolinate + NAD+ + H2O <=> (2S,4S)-4-Hydroxy-2,3,4,5-tetrahydrodipicolinate + NADH + H+ (R04198, EC 1.17.1.8). Catalysed by 4-hydroxy-tetrahydrodipicolinate reductase: dapB (FR932_13800). Alternatively: 2,3,4,5-Tetrahydrodipicolinate + NADP+ + H2O <=> (2S,4S)-4-Hydroxy-2,3,4,5-tetrahydrodipicolinate + NADPH + H+ (R04199, EC 1.17.1.8). Catalysed by 4-hydroxy-tetrahydrodipicolinate reductase: dapB.
Step 5: 2,3,4,5-Tetrahydrodipicolinate => N-Succinyl-2-L-amino-6-oxoheptanedioate. Succinyl-CoA + 2,3,4,5-Tetrahydrodipicolinate + H2O <=> CoA + N-Succinyl-2-L-amino-6-oxoheptanedioate (R04365, EC 2.3.1.117). Catalysed by 2,3,4,5-tetrahydropyridine-2,6-dicarboxylate N-succinyltransferase: dapD (FR932_20760).
Step 6: N-Succinyl-2-L-amino-6-oxoheptanedioate => N-Succinyl-LL-2,6-diaminoheptanedioate. N-Succinyl-LL-2,6-diaminoheptanedioate + 2-Oxoglutarate <=> N-Succinyl-2-L-amino-6-oxoheptanedioate + L-Glutamate (R04475, EC 2.6.1.17). Catalysed by acetylornithine/N-succinyldiaminopimelate aminotransferase: FR932_16100.
Step 7: N-Succinyl-LL-2,6-diaminoheptanedioate => LL-2,6-Diaminoheptanedioate. N-Succinyl-LL-2,6-diaminoheptanedioate + H2O <=> Succinate + LL-2,6-Diaminoheptanedioate (R02734, EC 3.5.1.18). Catalysed by succinyl-diaminopimelate desuccinylase: dapE (FR932_11840).
Step 8: LL-2,6-Diaminoheptanedioate <=> meso-2,6-Diaminoheptanedioate (R02735, EC 5.1.1.7). Catalysed by diaminopimelate epimerase: dapF (FR932_03850), dapF (FR932_17405).
Step 9: meso-2,6-Diaminoheptanedioate => L-Lysine. meso-2,6-Diaminoheptanedioate <=> L-Lysine + CO2 (R00451, EC 4.1.1.20). Catalysed by diaminopimelate decarboxylase: lysA (FR932_17410).

[Reaction sequence 3 (genes listed for only part of it)]
Step 1: L-Aspartate => 4-Phospho-L-aspartate. Reaction R00480 (FR932_15250, thrA, FR932_18505), as in step 1 of reaction sequence 2.
Step 2: 4-Phospho-L-aspartate => L-Aspartate 4-semialdehyde. Reaction R02291 (FR932_03335), as in step 2 of reaction sequence 2.
Step 3: L-Aspartate 4-semialdehyde => L-Homoserine. L-Homoserine + NAD+ <=> L-Aspartate 4-semialdehyde + NADH + H+ (R01773, EC 1.1.1.3). Catalysed by bifunctional aspartokinase / homoserine dehydrogenase 1: thrA; bifunctional aspartokinase / homoserine dehydrogenase 2: FR932_18505. Alternatively: L-Homoserine + NADP+ <=> L-Aspartate 4-semialdehyde + NADPH + H+ (R01775, EC 1.1.1.3). Catalysed by bifunctional aspartokinase / homoserine dehydrogenase 1: thrA; bifunctional aspartokinase / homoserine dehydrogenase 2: FR932_18505.
Step 4: L-Homoserine => O-Succinyl-L-homoserine. Succinyl-CoA + L-Homoserine <=> CoA + O-Succinyl-L-homoserine (R01777, EC 2.3.1.46). Catalysed by homoserine O-succinyltransferase/O-acetyltransferase: metA (FR932_19360).
Step 5: O-Succinyl-L-homoserine => L-Cystathionine. O-Succinyl-L-homoserine + L-Cysteine <=> L-Cystathionine + Succinate (R03260, EC 2.5.1.48). Catalysed by cystathionine gamma-synthase: metB (FR932_13140).
Step 6: From the product of step 3: L-Homoserine => O-Phospho-L-homoserine. ATP + L-Homoserine <=> ADP + O-Phospho-L-homoserine (R01771, EC 2.7.1.39). Catalysed by homoserine kinase: thrB (FR932_13660).
Step 7: O-Phospho-L-homoserine => L-Cystathionine. Reaction R13363.
Step 8: L-Cystathionine => L-Homocysteine. L-Cystathionine + H2O <=> L-Homocysteine + Ammonia + Pyruvate (R01286, EC 4.4.1.13). Catalysed by cysteine-S-conjugate beta-lyase: metC (FR932_00605).
Step 9: L-Homocysteine => L-Methionine. 5-Methyltetrahydrofolate + L-Homocysteine <=> Tetrahydrofolate + L-Methionine (R00946, EC 2.1.1.13). Catalysed by 5-methyltetrahydrofolate--homocysteine methyltransferase: metH (FR932_19365). Alternatively: 5-Methyltetrahydropteroyltri-L-glutamate + L-Homocysteine <=> Tetrahydropteroyltri-L-glutamate + L-Methionine (R04405, EC 2.1.1.14). Catalysed by 5-methyltetrahydropteroyltriglutamate--homocysteine methyltransferase: metE (FR932_04610).

[Reaction sequence 4]
Step 1: 5-Phospho-alpha-D-ribose 1-diphosphate => 1-(5-Phospho-D-ribosyl)-ATP. 1-(5-Phospho-D-ribosyl)-ATP + Diphosphate <=> ATP + 5-Phospho-alpha-D-ribose 1-diphosphate (R01071, EC 2.4.2.17). Catalysed by ATP phosphoribosyltransferase: hisG (FR932_06520).
Step 2: 1-(5-Phospho-D-ribosyl)-ATP => Phosphoribosyl-AMP. 1-(5-Phospho-D-ribosyl)-ATP + H2O <=> Phosphoribosyl-AMP + Diphosphate (R04035, EC 3.6.1.31). Catalysed by phosphoribosyl-AMP cyclohydrolase / phosphoribosyl-ATP pyrophosphohydrolase: FR932_06490.
Step 3: Phosphoribosyl-AMP => 5-(5-Phospho-D-ribosylaminoformimino)-1-(5-phosphoribosyl)-imidazole-4-carboxamide. Phosphoribosyl-AMP + H2O <=> 5-(5-Phospho-D-ribosylaminoformimino)-1-(5-phosphoribosyl)-imidazole-4-carboxamide (R04037, EC 3.5.4.19). Catalysed by phosphoribosyl-AMP cyclohydrolase / phosphoribosyl-ATP pyrophosphohydrolase: FR932_06490.
Step 4: 5-(5-Phospho-D-ribosylaminoformimino)-1-(5-phosphoribosyl)-imidazole-4-carboxamide <=> N-(5'-Phospho-D-1'-ribulosylformimino)-5-amino-1-(5''-phospho-D-ribosyl)-4-imidazolecarboxamide (R04640, EC 5.3.1.16). Catalysed by phosphoribosylformimino-5-aminoimidazole carboxamide ribotide isomerase: hisA (FR932_08330).
Step 5: N-(5'-Phospho-D-1'-ribulosylformimino)-5-amino-1-(5''-phospho-D-ribosyl)-4-imidazolecarboxamide => D-erythro-1-(Imidazol-4-yl)glycerol 3-phosphate. N-(5'-Phospho-D-1'-ribulosylformimino)-5-amino-1-(5''-phospho-D-ribosyl)-4-imidazolecarboxamide + L-Glutamine <=> D-erythro-1-(Imidazol-4-yl)glycerol 3-phosphate + 1-(5'-Phosphoribosyl)-5-amino-4-imidazolecarboxamide + L-Glutamate (R04558, EC 4.3.2.10). Catalysed by imidazole glycerol-phosphate synthase subunit HisF: hisF (FR932_06495); imidazole glycerol-phosphate synthase subunit HisH: hisH (FR932_06500).
Step 6: D-erythro-1-(Imidazol-4-yl)glycerol 3-phosphate => 3-(Imidazol-4-yl)-2-oxopropyl phosphate. D-erythro-1-(Imidazol-4-yl)glycerol 3-phosphate <=> 3-(Imidazol-4-yl)-2-oxopropyl phosphate + H2O (R03457, EC 4.2.1.19). Catalysed by imidazoleglycerol-phosphate dehydratase / histidinol-phosphatase: hisB (FR932_06505).
Step 7: 3-(Imidazol-4-yl)-2-oxopropyl phosphate => L-Histidinol phosphate. L-Histidinol phosphate + 2-Oxoglutarate <=> 3-(Imidazol-4-yl)-2-oxopropyl phosphate + L-Glutamate (R03243, EC 2.6.1.9). Catalysed by histidinol-phosphate aminotransferase: FR932_04860, hisC (FR932_06510).
Step 8: L-Histidinol phosphate => L-Histidinol. L-Histidinol phosphate + H2O <=> L-Histidinol + Orthophosphate (R03013, EC 3.1.3.15). Catalysed by imidazoleglycerol-phosphate dehydratase / histidinol-phosphatase: hisB.
Step 9: L-Histidinol => L-Histidinal. L-Histidinol + NAD+ <=> L-Histidinal + NADH + H+ (R03012, EC 1.1.1.23). Catalysed by histidinol dehydrogenase: hisD (FR932_06515).
Step 10: L-Histidinal => L-Histidine. L-Histidinal + H2O + NAD+ <=> L-Histidine + NADH + H+ (R01163, EC 1.1.1.23). Catalysed by histidinol dehydrogenase: hisD.

[Reaction sequence 5]
Step 1: Phosphoenolpyruvate + D-Erythrose 4-phosphate => 2-Dehydro-3-deoxy-D-arabino-heptonate 7-phosphate. Phosphoenolpyruvate + D-Erythrose 4-phosphate + H2O <=> 2-Dehydro-3-deoxy-D-arabino-heptonate 7-phosphate + Orthophosphate (R01826, EC 2.5.1.54). Catalysed by 3-deoxy-7-phosphoheptulonate synthase: FR932_00945, aroG (FR932_04495), FR932_16625.
Step 2: 2-Dehydro-3-deoxy-D-arabino-heptonate 7-phosphate => 3-Dehydroquinate. 2-Dehydro-3-deoxy-D-arabino-heptonate 7-phosphate <=> 3-Dehydroquinate + Orthophosphate (R03083, EC 4.2.3.4). Catalysed by 3-dehydroquinate synthase: aroB (FR932_19480).
Step 3: 3-Dehydroquinate => 3-Dehydroshikimate. 3-Dehydroquinate <=> 3-Dehydroshikimate + H2O (R03084, EC 4.2.1.10). Catalysed by 3-dehydroquinate dehydratase II: aroQ (FR932_15905).
Step 4: 3-Dehydroshikimate => Shikimate. Shikimate + NADP+ <=> 3-Dehydroshikimate + NADPH + H+ (R02413, EC 1.1.1.25). Catalysed by shikimate dehydrogenase: aroE (FR932_18385).
Step 5: Shikimate => Shikimate 3-phosphate. ATP + Shikimate <=> ADP + Shikimate 3-phosphate (R02412, EC 2.7.1.71). Catalysed by shikimate kinase: aroK (FR932_19475).
Step 6: Shikimate 3-phosphate => 5-O-(1-Carboxyvinyl)-3-phosphoshikimate. Phosphoenolpyruvate + Shikimate 3-phosphate <=> Orthophosphate + 5-O-(1-Carboxyvinyl)-3-phosphoshikimate (R03460, EC 2.5.1.19). Catalysed by 3-phosphoshikimate 1-carboxyvinyltransferase: aroA (FR932_04865).
Step 7: 5-O-(1-Carboxyvinyl)-3-phosphoshikimate => Chorismate. 5-O-(1-Carboxyvinyl)-3-phosphoshikimate <=> Chorismate + Orthophosphate (R01714, EC 4.2.3.5). Catalysed by chorismate synthase: aroC (FR932_12600).

[Reaction sequence 6]
Step 1: Chorismate => Anthranilate. Chorismate + Ammonia <=> Anthranilate + Pyruvate + H2O (R00985, EC 4.1.3.27). Catalysed by anthranilate synthase component I: FR932_12490; anthranilate synthase component II: FR932_12495. Alternatively: Chorismate + L-Glutamine <=> Anthranilate + Pyruvate + L-Glutamate (R00986, EC 4.1.3.27). Catalysed by anthranilate synthase component I: FR932_12490; anthranilate synthase component II: FR932_12495.
Step 2: Anthranilate => N-(5-Phospho-D-ribosyl)anthranilate. N-(5-Phospho-D-ribosyl)anthranilate + Diphosphate <=> Anthranilate + 5-Phospho-alpha-D-ribose 1-diphosphate (R01073, EC 2.4.2.18). Catalysed by anthranilate phosphoribosyltransferase: trpD (FR932_12500).
Step 3: N-(5-Phospho-D-ribosyl)anthranilate <=> 1-(2-Carboxyphenylamino)-1-deoxy-D-ribulose 5-phosphate (R03509, EC 5.3.1.24). Catalysed by indole-3-glycerol phosphate synthase / phosphoribosylanthranilate isomerase: trpCF (FR932_12505).
Step 4: 1-(2-Carboxyphenylamino)-1-deoxy-D-ribulose 5-phosphate => Indoleglycerol phosphate. 1-(2-Carboxyphenylamino)-1-deoxy-D-ribulose 5-phosphate <=> Indoleglycerol phosphate + CO2 + H2O (R03508, EC 4.1.1.48). Catalysed by indole-3-glycerol phosphate synthase / phosphoribosylanthranilate isomerase: trpCF.
Step 5: Indoleglycerol phosphate => L-Tryptophan. L-Serine + Indoleglycerol phosphate <=> L-Tryptophan + D-Glyceraldehyde 3-phosphate + H2O (R02722, EC 4.2.1.20). Catalysed by tryptophan synthase alpha chain: trpA (FR932_12515); tryptophan synthase beta chain: trpB (FR932_12510).

[Reaction sequence 7]
Step 1: Glycerone phosphate <=> D-Glyceraldehyde 3-phosphate. D-Glyceraldehyde 3-phosphate <=> Glycerone phosphate (R01015, EC 5.3.1.1). Catalysed by triosephosphate isomerase (TIM): FR932_09810.
Step 2: D-Glyceraldehyde 3-phosphate <=> 3-Phospho-D-glyceroyl phosphate. D-Glyceraldehyde 3-phosphate + Orthophosphate + NAD+ <=> 3-Phospho-D-glyceroyl phosphate + NADH + H+ (R01061, EC 1.2.1.12). Catalysed by glyceraldehyde 3-phosphate dehydrogenase (phosphorylating): gap (FR932_01680), FR932_01695.
Step 3: 3-Phospho-D-glyceroyl phosphate <=> 3-Phospho-D-glycerate. ATP + 3-Phospho-D-glycerate <=> ADP + 3-Phospho-D-glyceroyl phosphate (R01512, EC 2.7.2.3). Catalysed by phosphoglycerate kinase: FR932_13640.
Step 4: 3-Phospho-D-glycerate <=> 2-Phospho-D-glycerate. 2-Phospho-D-glycerate <=> 3-Phospho-D-glycerate (R01518, EC 5.4.2.12). Catalysed by 2,3-bisphosphoglycerate-independent phosphoglycerate mutase: gpmM (FR932_18730).
Step 5: 2-Phospho-D-glycerate <=> Phosphoenolpyruvate. 2-Phospho-D-glycerate <=> Phosphoenolpyruvate + H2O (R00658, EC 4.2.1.11). Catalysed by enolase 1/2/3: FR932_15500.
Step 6: Phosphoenolpyruvate => Pyruvate. ATP + Pyruvate <=> ADP + Phosphoenolpyruvate (R00200, EC 2.7.1.40). Catalysed by pyruvate kinase: pyk (FR932_01260), pykF (FR932_07390).

[Reaction sequence 8]
Step 1: L-Glutamate => N-Acetyl-L-glutamate. Acetyl-CoA + L-Glutamate <=> CoA + N-Acetyl-L-glutamate (R00259, EC 2.3.1.1). Catalysed by argininosuccinate lyase / amino-acid N-acetyltransferase: argH (FR932_18545); amino-acid N-acetyltransferase: FR932_04485.
Step 2: N-Acetyl-L-glutamate => N-Acetyl-L-glutamate 5-phosphate. ATP + N-Acetyl-L-glutamate <=> ADP + N-Acetyl-L-glutamate 5-phosphate (R02649, EC 2.7.2.8). Catalysed by acetylglutamate kinase: argB (FR932_18530).
Step 3: N-Acetyl-L-glutamate 5-phosphate => N-Acetyl-L-glutamate 5-semialdehyde. N-Acetyl-L-glutamate 5-semialdehyde + Orthophosphate + NADP+ <=> N-Acetyl-L-glutamate 5-phosphate + NADPH + H+ (R03443, EC 1.2.1.38). Catalysed by N-acetyl-gamma-glutamyl-phosphate reductase: argC (FR932_03855), argC (FR932_18525).
Step 4: N-Acetyl-L-glutamate 5-semialdehyde => N-Acetylornithine. N-Acetylornithine + 2-Oxoglutarate <=> N-Acetyl-L-glutamate 5-semialdehyde + L-Glutamate (R02283, EC 2.6.1.11). Catalysed by acetylornithine/N-succinyldiaminopimelate aminotransferase: FR932_16100.
Step 5: N-Acetylornithine => L-Ornithine. N-Acetylornithine + H2O <=> Acetate + L-Ornithine (R00669, EC 3.5.1.16). Catalysed by acetylornithine deacetylase: argE (FR932_18520).

[Reaction sequence 9]
Step 1: D-Fructose 6-phosphate + D-Glyceraldehyde 3-phosphate <=> D-Erythrose 4-phosphate + D-Xylulose 5-phosphate (R01067, EC 2.2.1.1). Catalysed by transketolase: tkt (FR932_00710).
Step 2: D-Erythrose 4-phosphate + D-Fructose 6-phosphate <=> Sedoheptulose 7-phosphate + D-Glyceraldehyde 3-phosphate. Sedoheptulose 7-phosphate + D-Glyceraldehyde 3-phosphate <=> D-Erythrose 4-phosphate + D-Fructose 6-phosphate (R08575, EC 2.2.1.2). Catalysed by transaldolase: tal (FR932_00940).
Step 3: Sedoheptulose 7-phosphate + D-Glyceraldehyde 3-phosphate <=> D-Ribose 5-phosphate + D-Xylulose 5-phosphate (R01641, EC 2.2.1.1). Catalysed by transketolase: tkt.
Step 4: D-Xylulose 5-phosphate <=> D-Ribulose 5-phosphate. D-Ribulose 5-phosphate <=> D-Xylulose 5-phosphate (R01529, EC 5.1.3.1). Catalysed by ribulose-phosphate 3-epimerase: FR932_19495.
Step 5: D-Ribulose 5-phosphate <=> D-Ribose 5-phosphate. D-Ribose 5-phosphate <=> D-Ribulose 5-phosphate (R01056, EC 5.3.1.6). Catalysed by ribose 5-phosphate isomerase A: rpiA (FR932_13610); ribose 5-phosphate isomerase B: rpiB (FR932_08805).

[Reaction sequence 10]
Step 1: Oxaloacetate + Acetyl-CoA => Citrate. Citrate + CoA <=> Acetyl-CoA + H2O + Oxaloacetate (R00351, EC 2.3.3.1, 2.3.3.5). Catalysed by citrate synthase: FR932_07680; 2-methylcitrate synthase: prpC (FR932_04755).
Step 2: Citrate => Isocitrate. Citrate <=> cis-Aconitate + H2O (R01325, EC 4.2.1.3). Catalysed by aconitate hydratase 2 / 2-methylisocitrate dehydratase: acnB (FR932_19345). Then: Isocitrate <=> cis-Aconitate + H2O (R01900, EC 4.2.1.3). Catalysed by aconitate hydratase 2 / 2-methylisocitrate dehydratase: acnB. Alternatively: Citrate <=> Isocitrate (R01324, EC 4.2.1.3). Catalysed by aconitate hydratase 2 / 2-methylisocitrate dehydratase: acnB.
Step 3: Isocitrate => 2-Oxoglutarate. Isocitrate + NADP+ <=> Oxalosuccinate + NADPH + H+ (R01899, EC 1.1.1.42). Catalysed by isocitrate dehydrogenase: FR932_02210. Then: Oxalosuccinate <=> 2-Oxoglutarate + CO2 (R00268, EC 1.1.1.42). Catalysed by isocitrate dehydrogenase: FR932_02210. Alternatively: Isocitrate + NADP+ <=> 2-Oxoglutarate + CO2 + NADPH + H+ (R00267, EC 1.1.1.42). Catalysed by isocitrate dehydrogenase: FR932_02210. Alternatively: Isocitrate + NAD+ <=> 2-Oxoglutarate + CO2 + NADH + H+ (R00709, EC 1.1.1.41). Catalysed by isocitrate dehydrogenase (NAD+): FR932_20685.

[Reaction sequence 11]
Step 1: Pyruvate => (R)-2-Methylmalate. Acetyl-CoA + Pyruvate + H2O <=> (R)-2-Methylmalate + CoA (R07399, EC 2.3.3.21). Catalysed by (R)-citramalate synthase: FR932_05050.
Step 2: (R)-2-Methylmalate => 2-Methylmaleate. (R)-2-Methylmalate <=> 2-Methylmaleate + H2O (R03896, EC 4.2.1.35). Catalysed by 3-isopropylmalate/(R)-2-methylmalate dehydratase large subunit: leuC (FR932_05060); 3-isopropylmalate/(R)-2-methylmalate dehydratase small subunit: leuD (FR932_05055).
Step 3: 2-Methylmaleate => D-erythro-3-Methylmalate. 2-Methylmaleate + H2O <=> D-erythro-3-Methylmalate (R03898, EC 4.2.1.35). Catalysed by 3-isopropylmalate/(R)-2-methylmalate dehydratase large subunit: leuC; 3-isopropylmalate/(R)-2-methylmalate dehydratase small subunit: leuD.
Step 4: D-erythro-3-Methylmalate => 2-Oxobutanoate. 2-Oxobutanoate + CO2 + NADH + H+ <=> D-erythro-3-Methylmalate + NAD+ (R00994, EC 1.1.1.85). Catalysed by 3-isopropylmalate dehydrogenase: leuB (FR932_14815).

[Reaction sequence 12]
Step 1: 3-Phospho-D-glycerate <=> 3-Phosphonooxypyruvate. 3-Phospho-D-glycerate + NAD+ <=> 3-Phosphonooxypyruvate + NADH + H+ (R01513, EC 1.1.1.95). Catalysed by D-3-phosphoglycerate dehydrogenase / 2-oxoglutarate reductase: serA (FR932_13615).
Step 2: 3-Phosphonooxypyruvate <=> O-Phospho-L-serine. O-Phospho-L-serine + 2-Oxoglutarate <=> 3-Phosphonooxypyruvate + L-Glutamate (R04173, EC 2.6.1.52). Catalysed by phosphoserine aminotransferase: serC (FR932_04855), FR932_18430.
Step 3: O-Phospho-L-serine => L-Serine. O-Phospho-L-serine + H2O <=> L-Serine + Orthophosphate (R00582, EC 3.1.3.3). Catalysed by phosphoserine phosphatase: serB (FR932_21095).

[Reaction sequence 13]
Step 1: Chorismate <=> Prephenate (R01715, EC 5.4.99.5). Catalysed by chorismate mutase: FR932_11870; chorismate mutase / prephenate dehydratase: pheA (FR932_00955); chorismate mutase / prephenate dehydrogenase: tyrA (FR932_00950).
Step 2: Prephenate => Phenylpyruvate. Prephenate <=> Phenylpyruvate + H2O + CO2 (R01373, EC 4.2.1.51). Catalysed by chorismate mutase / prephenate dehydratase: pheA.
Step 3: Phenylpyruvate => L-Phenylalanine. L-Phenylalanine + 2-Oxoglutarate <=> Phenylpyruvate + L-Glutamate (R00694, EC 2.6.1.57, 2.6.1.9). Catalysed by histidinol-phosphate aminotransferase: FR932_04860, hisC; aromatic-amino-acid transaminase: FR932_04680.

[Reaction sequence 14]
Step 1: Chorismate => Prephenate. Reaction R01715 (FR932_11870, pheA, tyrA), as in step 1 of reaction sequence 13.
Step 2: Prephenate => 3-(4-Hydroxyphenyl)pyruvate. Prephenate + NAD+ <=> 3-(4-Hydroxyphenyl)pyruvate + CO2 + NADH + H+ (R01728, EC 1.3.1.12). Catalysed by chorismate mutase / prephenate dehydrogenase: tyrA.
Step 3: 3-(4-Hydroxyphenyl)pyruvate => L-Tyrosine. L-Tyrosine + 2-Oxoglutarate <=> 3-(4-Hydroxyphenyl)pyruvate + L-Glutamate (R00734, EC 2.6.1.57, 2.6.1.9). Catalysed by histidinol-phosphate aminotransferase: FR932_04860, hisC; aromatic-amino-acid transaminase: FR932_04680.

[Reaction sequence 15]
Step 1: L-Glutamate => L-Glutamyl 5-phosphate. ATP + L-Glutamate <=> ADP + L-Glutamyl 5-phosphate (R00239, EC 2.7.2.11). Catalysed by glutamate 5-kinase: proB (FR932_14730).
Step 2: L-Glutamyl 5-phosphate => L-Glutamate 5-semialdehyde. L-Glutamate 5-semialdehyde + Orthophosphate + NADP+ <=> L-Glutamyl 5-phosphate + NADPH + H+ (R03313, EC 1.2.1.41). Catalysed by glutamate-5-semialdehyde dehydrogenase: FR932_14725.
Step 3: L-Glutamate 5-semialdehyde => (S)-1-Pyrroline-5-carboxylate. L-Glutamate 5-semialdehyde <=> (S)-1-Pyrroline-5-carboxylate + H2O (R03314). Non-enzymatic.
Step 4: (S)-1-Pyrroline-5-carboxylate => L-Proline. L-Proline + NADP+ <=> (S)-1-Pyrroline-5-carboxylate + NADPH + H+ (R01251, EC 1.5.1.2). Catalysed by pyrroline-5-carboxylate reductase: FR932_19655.

[Reaction sequence 16]
Step 1: Carbamoyl phosphate + L-Ornithine => L-Citrulline. Carbamoyl phosphate + L-Ornithine <=> Orthophosphate + L-Citrulline (R01398, EC 2.1.3.3). Catalysed by ornithine carbamoyltransferase: FR932_18535.
Step 2: L-Citrulline + L-Aspartate => N-(L-Arginino)succinate. ATP + L-Citrulline + L-Aspartate <=> AMP + Diphosphate + N-(L-Arginino)succinate (R01954, EC 6.3.4.5). Catalysed by argininosuccinate synthase: FR932_18540.
Step 3: N-(L-Arginino)succinate => L-Arginine + Fumarate. N-(L-Arginino)succinate <=> Fumarate + L-Arginine (R01086, EC 4.3.2.1). Catalysed by argininosuccinate lyase / amino-acid N-acetyltransferase: argH.

[Reaction sequence 17]
Step 1: L-Serine => O-Acetyl-L-serine. L-Serine + Acetyl-CoA <=> O-Acetyl-L-serine + CoA (R00586, EC 2.3.1.30). Catalysed by serine O-acetyltransferase: cysE (FR932_16815).
Step 2: O-Acetyl-L-serine + Hydrogen sulfide => L-Cysteine. O-Acetyl-L-serine + Hydrogen sulfide <=> L-Cysteine + Acetate (R00897, EC 2.5.1.47). Catalysed by cysteine synthase: cysK (FR932_08005), cysK (FR932_11710).

[Reaction sequence 18 (genes listed for only part of it)]
Step 1: L-Methionine => S-Adenosyl-L-methionine. Orthophosphate + Diphosphate + S-Adenosyl-L-methionine <=> ATP + L-Methionine + H2O (R00177, EC 2.5.1.6). Catalysed by S-adenosylmethionine synthetase: FR932_00695.
Step 2: S-Adenosyl-L-methionine => S-Adenosyl-L-homocysteine. Reaction R10404.
Step 3: S-Adenosyl-L-homocysteine => S-Ribosyl-L-homocysteine. S-Adenosyl-L-homocysteine + H2O <=> S-Ribosyl-L-homocysteine + Adenine (R00194, EC 3.2.2.9). Catalysed by adenosylhomocysteine nucleosidase: mtnN (FR932_01015).
Step 4: S-Ribosyl-L-homocysteine => L-Homocysteine. S-Ribosyl-L-homocysteine <=> (S)-4,5-Dihydroxypentane-2,3-dione + L-Homocysteine (R01291, EC 4.4.1.21). Catalysed by S-ribosylhomocysteine lyase: luxS (FR932_15185).
Step 5: L-Homocysteine => L-Cystathionine. Reaction R10305.
Step 6: L-Cystathionine => L-Cysteine. Reaction R01001.

[Reaction sequence 19 (genes listed for only part of it)]
Step 1: D-Ribulose 5-phosphate + Formaldehyde <=> D-arabino-Hex-3-ulose 6-phosphate. Reaction R05338.
Step 2: D-arabino-Hex-3-ulose 6-phosphate <=> D-Fructose 6-phosphate. Reaction R05339.
Step 3: D-Fructose 6-phosphate <=> D-Fructose 1,6-bisphosphate. ATP + D-Fructose 6-phosphate <=> ADP + D-Fructose 1,6-bisphosphate (R00756, EC 2.7.1.11). Catalysed by 6-phosphofructokinase 1: pfkA (FR932_09815).
Step 4: D-Fructose 1,6-bisphosphate <=> D-Glyceraldehyde 3-phosphate. D-Fructose 1,6-bisphosphate <=> Glycerone phosphate + D-Glyceraldehyde 3-phosphate (R01068, EC 4.1.2.13). Catalysed by fructose-bisphosphate aldolase, class II: fbaA (FR932_13635).

[Further reactions]
N-Acetyl-L-citrulline => L-Citrulline. N-Acetyl-L-citrulline + H2O <=> Acetate + L-Citrulline (R09107, EC 3.5.1.16). Catalysed by acetylornithine deacetylase: argE.
L-Threonine => 2-Oxobutanoate. L-Threonine <=> 2-Oxobutanoate + Ammonia (R00996, EC 4.3.1.19). Catalysed by threonine dehydratase: ilvA (FR932_18150).
O-Phospho-L-homoserine => L-Threonine. O-Phospho-L-homoserine + H2O <=> L-Threonine + Orthophosphate (R01466, EC 4.2.3.1). Catalysed by threonine synthase: thrC (FR932_13655).
Prephenate => L-Arogenate. Oxaloacetate + L-Arogenate <=> L-Aspartate + Prephenate (R01731, EC 2.6.1.57). Catalysed by aromatic-amino-acid transaminase: FR932_04680.
L-Arogenate => L-Phenylalanine. L-Arogenate <=> L-Phenylalanine + H2O + CO2 (R00691, EC 4.2.1.51). Catalysed by chorismate mutase / prephenate dehydratase: pheA.
D-Ribose 5-phosphate => 5-Phospho-alpha-D-ribose 1-diphosphate. ATP + D-Ribose 5-phosphate <=> AMP + 5-Phospho-alpha-D-ribose 1-diphosphate (R01049, EC 2.7.6.1). Catalysed by ribose-phosphate pyrophosphokinase: FR932_20625.
N6-(L-1,3-Dicarboxypropyl)-L-lysine => L-Lysine. N6-(L-1,3-Dicarboxypropyl)-L-lysine + NAD+ + H2O <=> L-Lysine + 2-Oxoglutarate + NADH + H+ (R00715, EC 1.5.1.7). Catalysed by saccharopine dehydrogenase (NAD+, L-lysine forming): FR932_02790.
L-Aspartate 4-semialdehyde => L-2,4-Diaminobutanoate. L-Glutamate + L-Aspartate 4-semialdehyde <=> 2-Oxoglutarate + L-2,4-Diaminobutanoate (R06977, EC 2.6.1.76). Catalysed by diaminobutyrate-2-oxoglutarate transaminase: FR932_05530.
3-Methyl-2-oxobutanoic acid => alpha-Isopropylmalate. alpha-Isopropylmalate + CoA <=> Acetyl-CoA + 3-Methyl-2-oxobutanoic acid + H2O (R01213, EC 2.3.3.13). Catalysed by 2-isopropylmalate synthase: leuA (FR932_14810), leuA (FR932_17650).
alpha-Isopropylmalate => (2R,3S)-3-Isopropylmalate. (2R,3S)-3-Isopropylmalate <=> alpha-Isopropylmalate (R10170, EC 4.2.1.33). Catalysed by 3-isopropylmalate/(R)-2-methylmalate dehydratase large subunit: leuC; 3-isopropylmalate/(R)-2-methylmalate dehydratase small subunit: leuD.
(2R,3S)-3-Isopropylmalate => 4-Methyl-2-oxopentanoate. (2R,3S)-3-Isopropylmalate + NAD+ <=> 4-Methyl-2-oxopentanoate + CO2 + NADH + H+ (R10052, EC 1.1.1.85). Catalysed by 3-isopropylmalate dehydrogenase: leuB.
L-Aspartate => L-Asparagine. ATP + L-Aspartate + L-Glutamine + H2O <=> AMP + Diphosphate + L-Asparagine + L-Glutamate (R00578, EC 6.3.5.4). Catalysed by asparagine synthase (glutamine-hydrolysing): FR932_07400.
L-Glutamate => L-Glutamine. ATP + L-Glutamate + Ammonia <=> ADP + Orthophosphate + L-Glutamine (R00253, EC 6.3.1.2). Catalysed by glutamine synthetase: FR932_08525, FR932_17230.
L-Glutamine => L-Glutamate. 2 L-Glutamate + NADP+ <=> L-Glutamine + 2-Oxoglutarate + NADPH + H+ (R00114, EC 1.4.1.13). Catalysed by glutamate synthase (NADPH) large chain: gltB (FR932_01030); glutamate synthase (NADPH) small chain: FR932_01025.
L-Threonine <=> Glycine. L-Threonine <=> Glycine + Acetaldehyde (R00751, EC 4.1.2.48). Catalysed by threonine aldolase: ltaE (FR932_13755).
Glycine <=> L-Serine. 5,10-Methylenetetrahydrofolate + Glycine + H2O <=> Tetrahydrofolate + L-Serine (R00945, EC 2.1.2.1). Catalysed by glycine hydroxymethyltransferase: FR932_21350.
L-Serine => Pyruvate. L-Serine <=> Pyruvate + Ammonia (R00220, EC 4.3.1.17, 4.3.1.19). Catalysed by L-serine dehydratase: FR932_01270, FR932_01425; threonine dehydratase: ilvA.
L-Ornithine => L-Proline. L-Ornithine <=> L-Proline + Ammonia (R00671, EC 4.3.1.12). Catalysed by ornithine cyclodeaminase: FR932_11860.
2-Oxoglutarate <=> L-Glutamate. L-Alanine + 2-Oxoglutarate <=> Pyruvate + L-Glutamate (R00258, EC 2.6.1.2). Catalysed by alanine-synthesizing transaminase: FR932_01620.
(S)-1-Pyrroline-5-carboxylate => L-Proline. L-Proline + NAD+ <=> (S)-1-Pyrroline-5-carboxylate + NADH + H+ (R01248, EC 1.5.1.2). Catalysed by pyrroline-5-carboxylate reductase: FR932_19655.
O-Phospho-L-serine => L-Cysteine. O-Phospho-L-serine + Hydrogen sulfide <=> L-Cysteine + Orthophosphate (R07274, EC 2.5.1.47). Catalysed by cysteine synthase: cysK.
L-Phenylalanine => L-Tyrosine. Tetrahydrobiopterin + L-Phenylalanine + Oxygen <=> Dihydrobiopterin + L-Tyrosine + H2O (R01795, EC 1.14.16.1). Catalysed by phenylalanine-4-hydroxylase: FR932_00860.
L-Histidinol => L-Histidine. L-Histidinol + 2 NAD+ + H2O <=> L-Histidine + 2 NADH + 2 H+ (R01158, EC 1.1.1.23). Catalysed by histidinol dehydrogenase: hisD.
L-Leucine <=> 4-Methyl-2-oxopentanoate. L-Leucine + 2-Oxoglutarate <=> 4-Methyl-2-oxopentanoate + L-Glutamate (R01090, EC 2.6.1.42). Catalysed by branched-chain amino acid aminotransferase: FR932_18125.

Name of this pathway: Biosynthesis of amino acids - Moritella marina
KEGG pathway mmaa01230
Class: Pathway map

[Modules complete in this genome]
Valine/isoleucine biosynthesis, pyruvate => valine / 2-oxobutanoate => isoleucine (M00019)
Serine biosynthesis, glycerate-3P => serine (M00020)
Cysteine biosynthesis, serine => cysteine (M00021)
Shikimate pathway, phosphoenolpyruvate + erythrose-4P => chorismate (M00022)
Tryptophan biosynthesis, chorismate => tryptophan (M00023)
Phenylalanine biosynthesis, chorismate => phenylpyruvate => phenylalanine (M00024)
Tyrosine biosynthesis, chorismate => HPP => tyrosine (M00025)
Histidine biosynthesis, PRPP => histidine (M00026)
Ornithine biosynthesis, glutamate => ornithine (M00028)
Citrate cycle, first carbon oxidation, oxaloacetate => 2-oxoglutarate (M00010)
Glycolysis, core module involving three-carbon compounds (M00002)
PRPP biosynthesis, ribose-5P => PRPP (M00005)
Pentose phosphate pathway, non-oxidative phase, fructose-6P => ribose-5P (M00007)
Proline biosynthesis, glutamate => proline (M00015)
Lysine biosynthesis, succinyl-DAP pathway, aspartate => lysine (M00016)
Methionine biosynthesis, aspartate => homoserine => methionine (M00017)
Threonine biosynthesis, aspartate => homoserine => threonine (M00018)
Isoleucine biosynthesis, pyruvate => 2-oxobutanoate (M00535)
Isoleucine biosynthesis, threonine => 2-oxobutanoate => isoleucine (M00570)
Leucine biosynthesis, 2-oxoisovalerate => 2-oxoisocaproate (M00432)
Arginine biosynthesis, ornithine => arginine (M00844)
